Aromatic Compounds Degradation, B Ketoadipate pathway in an organism or community that the file does not name
Subsystem of GCF_001718795.1 (allons42/eBiota), a genome-scale metabolic model of an organism or community that the file does not name. It holds 23 reactions and 23 genes.
The model file names no subsystems; reactions are grouped by the subsystem or pathway that their identifiers have in BiGG, VMH, KEGG or MetaCyc, so a group may be only a fragment of its pathway.

reaction | equation | compartment | EC | gene rule | PMID
4CMCOAS: 4-Coumarate:Coa Ligase (AMP-Forming) | ATP + Coenzyme A + Trans 4 Hydroxycinnamate => AMP + Diphosphate + P coumaroyl CoA C30H38N7O18P3S1 | cytosol | 6.2.1.12 | WP_040138906.1 | -
COCOAHA: Enoyl CoA hydratasealdolase | H2O + P coumaroyl CoA C30H38N7O18P3S1 => Acetyl-CoA + 4-Hydroxybenzaldehyde | cytosol | - | WP_040138908.1 | -
4HBHYOX: 4 hydroxybenzoate NADPHoxygen oxidoreductase  3 hydroxylating | 4-Hydroxybenzoate + H+ + Nicotinamide adenine dinucleotide phosphate - reduced + O2 => H2O + Nicotinamide adenine dinucleotide phosphate + 3,4-Dihydroxybenzoate | cytosol | 1.14.13.33 | WP_040138990.1 | -
PCADYOX: Protocatechuate 3 4 dioxygenase | O2 + 3,4-Dihydroxybenzoate => 2 H+ + Cis,cis-Butadiene-1,2,4-tricarboxylate | cytosol | 1.13.11.3 | WP_040139642.1 and WP_040139643.1 | -
MUCCY_kt: MUCCY kt | H+ + Cis,cis-Butadiene-1,2,4-tricarboxylate => 4-Carboxymuconolactone | cytosol | 5.5.1.2 | WP_040138993.1 | -
4CMLCL_kt: 4CMLCL kt | H+ + 4-Carboxymuconolactone => CO2 + 5-Oxo-4,5-dihydrofuran-2-acetate | cytosol | 4.1.1.44 | WP_040138995.1 | -
MUCLI: Mucolactone isomerase | Mucolactone <=> 5-Oxo-4,5-dihydrofuran-2-acetate | cytosol | 5.3.3.4 | WP_038570326.1 or WP_040139273.1 | -
OXOAEL: 3-oxoadipate enol-lactone hydrolase | H2O + 5-Oxo-4,5-dihydrofuran-2-acetate => H+ + 3-Oxoadipate | cytosol | 3.1.1.24 | WP_069242505.1 | -
3OADPCOAT: 3-oxoadipate CoA-transferase | Succinyl-CoA + 3-Oxoadipate => 3-Oxoadipyl-CoA + Succinate | cytosol | 2.8.3.6 | WP_040138991.1 and WP_040138992.1 | -
BZ12DOX: Benzoate 1,2-dioxygenase | H+ + Nicotinamide adenine dinucleotide - reduced + O2 + Benzoate => Nicotinamide adenine dinucleotide + Cis-1,2-Dihydroxycyclohexa-3,5-diene-1-carboxylate | cytosol | 1.14.12.10 | (WP_038570320.1 and WP_069242114.1) or (WP_069242114.1 and WP_069242115.1) or (WP_038570320.1 and WP_069242114.1 and WP_069242115.1) | -
BZDIOLDH: 1,2-dihydrodihydroxybenzoate dehydrogenase | Nicotinamide adenine dinucleotide + Cis-1,2-Dihydroxycyclohexa-3,5-diene-1-carboxylate => CO2 + Nicotinamide adenine dinucleotide - reduced + Catechol | cytosol | 1.3.1.25 | WP_038570315.1 | -
CATDOX: Catechol 1,2-dioxygenase; | O2 + Catechol => 2 H+ + Cis,cis-Muconate | cytosol | 1.13.11.1 | WP_040139274.1 | -
MUCCYCI: Muconate cycloisomerase | H+ + Cis,cis-Muconate <=> Mucolactone | cytosol | 5.5.1.1 | WP_059545218.1 | -
CAFFCOA: Feruloyl coenzyme A synthetase  AMP forming | ATP + Coenzyme A + 3,4-Dihydroxy-trans-cinnamate => AMP + Diphosphate + Caffeoyl-CoA | cytosol | 6.2.1.12 | WP_040138906.1 | -
CACOAHA: Enoyl CoA hydratasealdolase | H2O + Caffeoyl-CoA => Acetyl-CoA + 3,4-dihydroxybenzaldehyde | cytosol | - | WP_040138908.1 | -
VNDH_3: VNDH 3 | H2O + Nicotinamide adenine dinucleotide + 3,4-dihydroxybenzaldehyde => 2 H+ + Nicotinamide adenine dinucleotide - reduced + 3,4-Dihydroxybenzoate | cytosol | - | WP_069243447.1 | -
COALCDH: Coniferyl alcohol dehydrogenase | Nicotinamide adenine dinucleotide + Coniferol => H+ + Nicotinamide adenine dinucleotide - reduced + Coniferyl aldehyde | cytosol | - | - | -
COALDDH: Coniferyl aldehyde dehydrogenase | H2O + Nicotinamide adenine dinucleotide + Coniferyl aldehyde => 2 H+ + Nicotinamide adenine dinucleotide - reduced + Ferulate | cytosol | 1.2.1.68 | WP_040142481.1 | -
FERULCOAS: Feruloyl coenzyme A synthetase  AMP forming | ATP + Coenzyme A + Ferulate => AMP + Diphosphate + Feruloyl-CoA | cytosol | 6.2.1.34 | WP_040138906.1 | -
FCOAHA: Enoyl coa hydratasealdolase | H2O + Feruloyl-CoA => Acetyl-CoA + Vanillin | cytosol | 4.1.2.41 | WP_040138908.1 | -
VNDH: VanillinNAD oxidoreductase | H2O + Nicotinamide adenine dinucleotide + Vanillin => 2 H+ + Nicotinamide adenine dinucleotide - reduced + Vanillate | cytosol | 1.2.1.67 | WP_069243447.1 | -
VNTDM: Vanillateoxygen oxidoreductase  demethylating | H+ + Nicotinamide adenine dinucleotide - reduced + O2 + Vanillate => Formaldehyde + H2O + Nicotinamide adenine dinucleotide + 3,4-Dihydroxybenzoate | cytosol | 1.14.13.82 | WP_069243329.1 and WP_069243330.1 | -
DHSKDH: Dehydroshikimate dehydratase | 3-Dehydroshikimate => H2O + 3,4-Dihydroxybenzoate | cytosol | 4.2.1.118 | WP_069243358.1 | -

Genes: WP_040138991.1, WP_040138992.1, WP_040138906.1, WP_040138995.1, WP_040138990.1, WP_038570320.1, WP_069242114.1, WP_069242115.1, WP_038570315.1, WP_040138908.1, WP_040139274.1, WP_040142481.1, WP_069243358.1, WP_059545218.1, WP_040138993.1, WP_038570326.1, WP_040139273.1, WP_069242505.1, WP_040139642.1, WP_040139643.1, WP_069243447.1, WP_069243329.1, WP_069243330.1